One subsystem of Path2Models BMID000000140233, a genome-scale metabolic model of Thauera sp. (strain MZ1T): 3 reactions and 1 gene.
The model assigns no subsystems; reactions are grouped by the KEGG pathway of their KEGG reaction, so a group may be only a fragment of its pathway. Arrows are two-way because the pipeline did not curate directions.

1. flavanone lyase (decyclizing), EC 5.5.1.6
   H(+) + Pinocembrin <=> H(+) + pinocembrin chalcone  (intracellular)
   Genes: MetaCyc_GHEJ_1207_MONOMER

2. flavanone lyase (decyclizing), EC 5.5.1.6
   H(+) + 2',4,4',6'-tetrahydroxychalcone <=> H(+) + (S)-naringenin  (intracellular)
   Genes: MetaCyc_GHEJ_1207_MONOMER

3. flavanone lyase (decyclizing), EC 5.5.1.6
   liquiritigenin <=> isoliquiritigenin  (intracellular)

Subsystem: Flavonoid biosynthesis